The Consensus Genome-Scale Metabolic Model of Yeast (hongzhonglu/digital_cell_course): Glycerolipid metabolism (part 1 of 3)
Organism: Saccharomyces cerevisiae S288C
269 reactions and 22 genes.

1. alcohol dehydrogenase (glycerol, NADP), EC 1.1.1.-, 1.1.1.21
   D-glyceraldehyde + H+ + NADPH => glycerol + NADP(+)  (cytoplasm)
   Genes: YPR1 [YDR368W] or GRE3 [YHR104W]
   Evidence: PMID 12210903

2. dihydroxyacetone kinase, EC 2.7.1.28, 2.7.1.29
   ATP + glycerone => ADP + dihydroxyacetone phosphate + H+  (cytoplasm)
   Genes: DAK2 [YFL053W] or DAK1 [YML070W]

3. glycerol-3-phosphatase, EC 3.1.3.21
   glycerol 3-phosphate + H2O => glycerol + phosphate  (cytoplasm)
   Genes: GPP2 [YER062C] or GPP1 [YIL053W]

4. glycerol-3-phosphate acyltransferase (16:0), ER membrane, EC 2.3.1.15, 2.3.1.42
   2 H+ + palmitoyl-CoA + glycerol 3-phosphate => CoA + 1-acyl-sn-glycerol 3-phosphate (16:0)  (endoplasmic reticulum membrane)
   Genes: SCT1 [YBL011W] or GPT2 [YKR067W]
   Evidence: PMID 22345606
   Note: model.S(1281,1000) curated (PR #222)

5. 1-acyl-sn-glycerol-3-phosphate acyltransferase (1-16:0, 2-16:1), ER membrane, EC 2.3.1.23, 2.3.1.51
   palmitoleoyl-CoA(4-) + 1-acyl-sn-glycerol 3-phosphate (16:0) => CoA + phosphatidate (1-16:0, 2-16:1)  (endoplasmic reticulum membrane)
   Genes: ALE1 [YOR175C]
   Evidence: PMID 22345606

6. PA phosphatase (1-16:0, 2-16:1), ER membrane, EC 3.1.3.4
   H2O + phosphatidate (1-16:0, 2-16:1) => 2 H+ + phosphate + diglyceride (1-16:0, 2-16:1)  (endoplasmic reticulum membrane)
   Genes: PAH1 [YMR165C]
   Evidence: PMID 22345606
   Note: model.S(1281,1036) curated (PR #222)

7. diacylglycerol acyltransferase (1-16:0, 2-16:1, 3-16:0), ER membrane, EC 2.3.1.20, 2.3.1.22, 2.3.1.26
   palmitoyl-CoA + diglyceride (1-16:0, 2-16:1) => CoA + triglyceride (1-16:0, 2-16:1, 3-16:0)  (endoplasmic reticulum membrane)
   Genes: ARE1 [YCR048W] or ARE2 [YNR019W] or DGA1 [YOR245C]
   Evidence: PMID 22345606

8. diacylglycerol acyltransferase (1-16:0, 2-16:1, 3-16:1), ER membrane, EC 2.3.1.20, 2.3.1.22, 2.3.1.26
   palmitoleoyl-CoA(4-) + diglyceride (1-16:0, 2-16:1) => CoA + triglyceride (1-16:0, 2-16:1, 3-16:1)  (endoplasmic reticulum membrane)
   Genes: ARE1 [YCR048W] or ARE2 [YNR019W] or DGA1 [YOR245C]
   Evidence: PMID 22345606

9. PE (1-16:0, 2-16:1) diacylglycerol (1-16:0, 2-16:1) acyltransferase, ER membrane, EC 2.3.1.158
   diglyceride (1-16:0, 2-16:1) + phosphatidylethanolamine (1-16:0, 2-16:1) <=> triglyceride (1-16:0, 2-16:1, 3-16:1) + 1-acylglycerophosphoethanolamine (16:0)  (endoplasmic reticulum membrane)
   Genes: LRO1 [YNR008W]
   Evidence: PMID 22345606

10. PE (1-16:1, 2-16:1) diacylglycerol (1-16:0, 2-16:1) acyltransferase, ER membrane, EC 2.3.1.158
   diglyceride (1-16:0, 2-16:1) + phosphatidylethanolamine (1-16:1, 2-16:1) <=> triglyceride (1-16:0, 2-16:1, 3-16:1) + 1-acylglycerophosphoethanolamine (16:1)  (endoplasmic reticulum membrane)
   Genes: LRO1 [YNR008W]
   Evidence: PMID 22345606

11. PE (1-18:0, 2-16:1) diacylglycerol (1-16:0, 2-16:1) acyltransferase, ER membrane, EC 2.3.1.158
   diglyceride (1-16:0, 2-16:1) + phosphatidylethanolamine (1-18:0, 2-16:1) <=> triglyceride (1-16:0, 2-16:1, 3-16:1) + 1-acylglycerophosphoethanolamine (18:0)  (endoplasmic reticulum membrane)
   Genes: LRO1 [YNR008W]
   Evidence: PMID 22345606

12. PE (1-18:1, 2-16:1) diacylglycerol (1-16:0, 2-16:1) acyltransferase, ER membrane, EC 2.3.1.158
   diglyceride (1-16:0, 2-16:1) + phosphatidylethanolamine (1-18:1, 2-16:1) <=> triglyceride (1-16:0, 2-16:1, 3-16:1) + 1-acylglycerophosphoethanolamine (18:1)  (endoplasmic reticulum membrane)
   Genes: LRO1 [YNR008W]
   Evidence: PMID 22345606

13. PC (1-16:0, 2-16:1) diacylglycerol (1-16:0, 2-16:1) acyltransferase, ER membrane, EC 2.3.1.158
   diglyceride (1-16:0, 2-16:1) + phosphatidylcholine (1-16:0, 2-16:1) <=> triglyceride (1-16:0, 2-16:1, 3-16:1) + 1-acylglycerophosphocholine (16:0)  (endoplasmic reticulum membrane)
   Genes: LRO1 [YNR008W]
   Evidence: PMID 22345606

14. PC (1-16:1, 2-16:1) diacylglycerol (1-16:0, 2-16:1) acyltransferase, ER membrane, EC 2.3.1.158
   diglyceride (1-16:0, 2-16:1) + phosphatidylcholine (1-16:1, 2-16:1) <=> triglyceride (1-16:0, 2-16:1, 3-16:1) + 1-acylglycerophosphocholine (16:1)  (endoplasmic reticulum membrane)
   Genes: LRO1 [YNR008W]
   Evidence: PMID 22345606

15. PC (1-18:0, 2-16:1) diacylglycerol (1-16:0, 2-16:1) acyltransferase, ER membrane, EC 2.3.1.158
   diglyceride (1-16:0, 2-16:1) + phosphatidylcholine (1-18:0, 2-16:1) <=> triglyceride (1-16:0, 2-16:1, 3-16:1) + 1-acylglycerophosphocholine (18:0)  (endoplasmic reticulum membrane)
   Genes: LRO1 [YNR008W]
   Evidence: PMID 22345606

16. PC (1-18:1, 2-16:1) diacylglycerol (1-16:0, 2-16:1) acyltransferase, ER membrane, EC 2.3.1.158
   diglyceride (1-16:0, 2-16:1) + phosphatidylcholine (1-18:1, 2-16:1) <=> triglyceride (1-16:0, 2-16:1, 3-16:1) + 1-acylglycerophosphocholine (18:1)  (endoplasmic reticulum membrane)
   Genes: LRO1 [YNR008W]
   Evidence: PMID 22345606

17. PC (1-18:1, 2-18:1) diacylglycerol (1-16:0, 2-16:1) acyltransferase, ER membrane, EC 2.3.1.158
   diglyceride (1-16:0, 2-16:1) + phosphatidylcholine (1-18:1, 2-18:1) <=> triglyceride (1-16:0, 2-16:1, 3-18:1) + 1-acylglycerophosphocholine (18:1)  (endoplasmic reticulum membrane)
   Genes: LRO1 [YNR008W]
   Evidence: PMID 22345606

18. PE (1-16:0, 2-18:1) diacylglycerol (1-16:0, 2-16:1) acyltransferase, ER membrane, EC 2.3.1.158
   diglyceride (1-16:0, 2-16:1) + phosphatidylethanolamine (1-16:0, 2-18:1) <=> triglyceride (1-16:0, 2-16:1, 3-18:1) + 1-acylglycerophosphoethanolamine (16:0)  (endoplasmic reticulum membrane)
   Genes: LRO1 [YNR008W]
   Evidence: PMID 22345606

19. PE (1-16:1, 2-18:1) diacylglycerol (1-16:0, 2-16:1) acyltransferase, ER membrane, EC 2.3.1.158
   diglyceride (1-16:0, 2-16:1) + phosphatidylethanolamine (1-16:1, 2-18:1) <=> triglyceride (1-16:0, 2-16:1, 3-18:1) + 1-acylglycerophosphoethanolamine (16:1)  (endoplasmic reticulum membrane)
   Genes: LRO1 [YNR008W]
   Evidence: PMID 22345606

20. PE (1-18:0, 2-18:1) diacylglycerol (1-16:0, 2-16:1) acyltransferase, ER membrane, EC 2.3.1.158
   diglyceride (1-16:0, 2-16:1) + phosphatidylethanolamine (1-18:0, 2-18:1) <=> triglyceride (1-16:0, 2-16:1, 3-18:1) + 1-acylglycerophosphoethanolamine (18:0)  (endoplasmic reticulum membrane)
   Genes: LRO1 [YNR008W]
   Evidence: PMID 22345606

21. PE (1-18:1, 2-18:1) diacylglycerol (1-16:0, 2-16:1) acyltransferase, ER membrane, EC 2.3.1.158
   diglyceride (1-16:0, 2-16:1) + phosphatidylethanolamine (1-18:1, 2-18:1) <=> triglyceride (1-16:0, 2-16:1, 3-18:1) + 1-acylglycerophosphoethanolamine (18:1)  (endoplasmic reticulum membrane)
   Genes: LRO1 [YNR008W]
   Evidence: PMID 22345606

22. PC (1-16:0, 2-18:1) diacylglycerol (1-16:0, 2-16:1) acyltransferase, ER membrane, EC 2.3.1.158
   diglyceride (1-16:0, 2-16:1) + phosphatidylcholine (1-16:0, 2-18:1) <=> triglyceride (1-16:0, 2-16:1, 3-18:1) + 1-acylglycerophosphocholine (16:0)  (endoplasmic reticulum membrane)
   Genes: LRO1 [YNR008W]
   Evidence: PMID 22345606

23. PC (1-16:1, 2-18:1) diacylglycerol (1-16:0, 2-16:1) acyltransferase, ER membrane, EC 2.3.1.158
   diglyceride (1-16:0, 2-16:1) + phosphatidylcholine (1-16:1, 2-18:1) <=> triglyceride (1-16:0, 2-16:1, 3-18:1) + 1-acylglycerophosphocholine (16:1)  (endoplasmic reticulum membrane)
   Genes: LRO1 [YNR008W]
   Evidence: PMID 22345606

24. PC (1-18:0, 2-18:1) diacylglycerol (1-16:0, 2-16:1) acyltransferase, ER membrane, EC 2.3.1.158
   diglyceride (1-16:0, 2-16:1) + phosphatidylcholine (1-18:0, 2-18:1) <=> triglyceride (1-16:0, 2-16:1, 3-18:1) + 1-acylglycerophosphocholine (18:0)  (endoplasmic reticulum membrane)
   Genes: LRO1 [YNR008W]
   Evidence: PMID 22345606

25. PC (1-18:0, 2-16:1) diacylglycerol (1-16:1, 2-16:1) acyltransferase, ER membrane, EC 2.3.1.158
   diglyceride (1-16:1, 2-16:1) + phosphatidylcholine (1-18:0, 2-16:1) <=> triglyceride (1-16:1, 2-16:1, 3-16:1) + 1-acylglycerophosphocholine (18:0)  (endoplasmic reticulum membrane)
   Genes: LRO1 [YNR008W]
   Evidence: PMID 22345606

26. PE (1-16:0, 2-16:1) diacylglycerol (1-16:1, 2-16:1) acyltransferase, ER membrane, EC 2.3.1.158
   diglyceride (1-16:1, 2-16:1) + phosphatidylethanolamine (1-16:0, 2-16:1) <=> triglyceride (1-16:1, 2-16:1, 3-16:1) + 1-acylglycerophosphoethanolamine (16:0)  (endoplasmic reticulum membrane)
   Genes: LRO1 [YNR008W]
   Evidence: PMID 22345606

27. PE (1-16:1, 2-16:1) diacylglycerol (1-16:1, 2-16:1) acyltransferase, ER membrane, EC 2.3.1.158
   diglyceride (1-16:1, 2-16:1) + phosphatidylethanolamine (1-16:1, 2-16:1) <=> triglyceride (1-16:1, 2-16:1, 3-16:1) + 1-acylglycerophosphoethanolamine (16:1)  (endoplasmic reticulum membrane)
   Genes: LRO1 [YNR008W]
   Evidence: PMID 22345606

28. PE (1-18:0, 2-16:1) diacylglycerol (1-16:1, 2-16:1) acyltransferase, ER membrane, EC 2.3.1.158
   diglyceride (1-16:1, 2-16:1) + phosphatidylethanolamine (1-18:0, 2-16:1) <=> triglyceride (1-16:1, 2-16:1, 3-16:1) + 1-acylglycerophosphoethanolamine (18:0)  (endoplasmic reticulum membrane)
   Genes: LRO1 [YNR008W]
   Evidence: PMID 22345606

29. PE (1-18:1, 2-16:1) diacylglycerol (1-16:1, 2-16:1) acyltransferase, ER membrane, EC 2.3.1.158
   diglyceride (1-16:1, 2-16:1) + phosphatidylethanolamine (1-18:1, 2-16:1) <=> triglyceride (1-16:1, 2-16:1, 3-16:1) + 1-acylglycerophosphoethanolamine (18:1)  (endoplasmic reticulum membrane)
   Genes: LRO1 [YNR008W]
   Evidence: PMID 22345606

30. PC (1-16:0, 2-16:1) diacylglycerol (1-16:1, 2-16:1) acyltransferase, ER membrane, EC 2.3.1.158
   diglyceride (1-16:1, 2-16:1) + phosphatidylcholine (1-16:0, 2-16:1) <=> triglyceride (1-16:1, 2-16:1, 3-16:1) + 1-acylglycerophosphocholine (16:0)  (endoplasmic reticulum membrane)
   Genes: LRO1 [YNR008W]
   Evidence: PMID 22345606

31. PC (1-16:1, 2-16:1) diacylglycerol (1-16:1, 2-16:1) acyltransferase, ER membrane, EC 2.3.1.158
   diglyceride (1-16:1, 2-16:1) + phosphatidylcholine (1-16:1, 2-16:1) <=> triglyceride (1-16:1, 2-16:1, 3-16:1) + 1-acylglycerophosphocholine (16:1)  (endoplasmic reticulum membrane)
   Genes: LRO1 [YNR008W]
   Evidence: PMID 22345606

32. PC (1-18:1, 2-16:1) diacylglycerol (1-16:1, 2-16:1) acyltransferase, ER membrane, EC 2.3.1.158
   diglyceride (1-16:1, 2-16:1) + phosphatidylcholine (1-18:1, 2-16:1) <=> triglyceride (1-16:1, 2-16:1, 3-16:1) + 1-acylglycerophosphocholine (18:1)  (endoplasmic reticulum membrane)
   Genes: LRO1 [YNR008W]
   Evidence: PMID 22345606

33. PC (1-18:1, 2-18:1) diacylglycerol (1-16:1, 2-16:1) acyltransferase, ER membrane, EC 2.3.1.158
   diglyceride (1-16:1, 2-16:1) + phosphatidylcholine (1-18:1, 2-18:1) <=> triglyceride (1-16:1, 2-16:1, 3-18:1) + 1-acylglycerophosphocholine (18:1)  (endoplasmic reticulum membrane)
   Genes: LRO1 [YNR008W]
   Evidence: PMID 22345606

34. PE (1-16:0, 2-18:1) diacylglycerol (1-16:1, 2-16:1) acyltransferase, ER membrane, EC 2.3.1.158
   diglyceride (1-16:1, 2-16:1) + phosphatidylethanolamine (1-16:0, 2-18:1) <=> triglyceride (1-16:1, 2-16:1, 3-18:1) + 1-acylglycerophosphoethanolamine (16:0)  (endoplasmic reticulum membrane)
   Genes: LRO1 [YNR008W]
   Evidence: PMID 22345606

35. PE (1-16:1, 2-18:1) diacylglycerol (1-16:1, 2-16:1) acyltransferase, ER membrane, EC 2.3.1.158
   diglyceride (1-16:1, 2-16:1) + phosphatidylethanolamine (1-16:1, 2-18:1) <=> triglyceride (1-16:1, 2-16:1, 3-18:1) + 1-acylglycerophosphoethanolamine (16:1)  (endoplasmic reticulum membrane)
   Genes: LRO1 [YNR008W]
   Evidence: PMID 22345606

36. PE (1-18:0, 2-18:1) diacylglycerol (1-16:1, 2-16:1) acyltransferase, ER membrane, EC 2.3.1.158
   diglyceride (1-16:1, 2-16:1) + phosphatidylethanolamine (1-18:0, 2-18:1) <=> triglyceride (1-16:1, 2-16:1, 3-18:1) + 1-acylglycerophosphoethanolamine (18:0)  (endoplasmic reticulum membrane)
   Genes: LRO1 [YNR008W]
   Evidence: PMID 22345606

37. PE (1-18:1, 2-18:1) diacylglycerol (1-16:1, 2-16:1) acyltransferase, ER membrane, EC 2.3.1.158
   diglyceride (1-16:1, 2-16:1) + phosphatidylethanolamine (1-18:1, 2-18:1) <=> triglyceride (1-16:1, 2-16:1, 3-18:1) + 1-acylglycerophosphoethanolamine (18:1)  (endoplasmic reticulum membrane)
   Genes: LRO1 [YNR008W]
   Evidence: PMID 22345606

38. PC (1-16:0, 2-18:1) diacylglycerol (1-16:1, 2-16:1) acyltransferase, ER membrane, EC 2.3.1.158
   diglyceride (1-16:1, 2-16:1) + phosphatidylcholine (1-16:0, 2-18:1) <=> triglyceride (1-16:1, 2-16:1, 3-18:1) + 1-acylglycerophosphocholine (16:0)  (endoplasmic reticulum membrane)
   Genes: LRO1 [YNR008W]
   Evidence: PMID 22345606

39. PC (1-16:1, 2-18:1) diacylglycerol (1-16:1, 2-16:1) acyltransferase, ER membrane, EC 2.3.1.158
   diglyceride (1-16:1, 2-16:1) + phosphatidylcholine (1-16:1, 2-18:1) <=> triglyceride (1-16:1, 2-16:1, 3-18:1) + 1-acylglycerophosphocholine (16:1)  (endoplasmic reticulum membrane)
   Genes: LRO1 [YNR008W]
   Evidence: PMID 22345606

40. PC (1-18:0, 2-18:1) diacylglycerol (1-16:1, 2-16:1) acyltransferase, ER membrane, EC 2.3.1.158
   diglyceride (1-16:1, 2-16:1) + phosphatidylcholine (1-18:0, 2-18:1) <=> triglyceride (1-16:1, 2-16:1, 3-18:1) + 1-acylglycerophosphocholine (18:0)  (endoplasmic reticulum membrane)
   Genes: LRO1 [YNR008W]
   Evidence: PMID 22345606

41. PC (1-18:0, 2-16:1) diacylglycerol (1-18:0, 2-16:1) acyltransferase, ER membrane, EC 2.3.1.158
   diglyceride (1-18:0, 2-16:1) + phosphatidylcholine (1-18:0, 2-16:1) <=> triglyceride (1-18:0, 2-16:1, 3-16:1) + 1-acylglycerophosphocholine (18:0)  (endoplasmic reticulum membrane)
   Genes: LRO1 [YNR008W]
   Evidence: PMID 22345606

42. PE (1-16:0, 2-16:1) diacylglycerol (1-18:0, 2-16:1) acyltransferase, ER membrane, EC 2.3.1.158
   diglyceride (1-18:0, 2-16:1) + phosphatidylethanolamine (1-16:0, 2-16:1) <=> triglyceride (1-18:0, 2-16:1, 3-16:1) + 1-acylglycerophosphoethanolamine (16:0)  (endoplasmic reticulum membrane)
   Genes: LRO1 [YNR008W]
   Evidence: PMID 22345606

43. PE (1-16:1, 2-16:1) diacylglycerol (1-18:0, 2-16:1) acyltransferase, ER membrane, EC 2.3.1.158
   diglyceride (1-18:0, 2-16:1) + phosphatidylethanolamine (1-16:1, 2-16:1) <=> triglyceride (1-18:0, 2-16:1, 3-16:1) + 1-acylglycerophosphoethanolamine (16:1)  (endoplasmic reticulum membrane)
   Genes: LRO1 [YNR008W]
   Evidence: PMID 22345606

44. PE (1-18:0, 2-16:1) diacylglycerol (1-18:0, 2-16:1) acyltransferase, ER membrane, EC 2.3.1.158
   diglyceride (1-18:0, 2-16:1) + phosphatidylethanolamine (1-18:0, 2-16:1) <=> triglyceride (1-18:0, 2-16:1, 3-16:1) + 1-acylglycerophosphoethanolamine (18:0)  (endoplasmic reticulum membrane)
   Genes: LRO1 [YNR008W]
   Evidence: PMID 22345606

45. PE (1-18:1, 2-16:1) diacylglycerol (1-18:0, 2-16:1) acyltransferase, ER membrane, EC 2.3.1.158
   diglyceride (1-18:0, 2-16:1) + phosphatidylethanolamine (1-18:1, 2-16:1) <=> triglyceride (1-18:0, 2-16:1, 3-16:1) + 1-acylglycerophosphoethanolamine (18:1)  (endoplasmic reticulum membrane)
   Genes: LRO1 [YNR008W]
   Evidence: PMID 22345606

46. PC (1-16:0, 2-16:1) diacylglycerol (1-18:0, 2-16:1) acyltransferase, ER membrane, EC 2.3.1.158
   diglyceride (1-18:0, 2-16:1) + phosphatidylcholine (1-16:0, 2-16:1) <=> triglyceride (1-18:0, 2-16:1, 3-16:1) + 1-acylglycerophosphocholine (16:0)  (endoplasmic reticulum membrane)
   Genes: LRO1 [YNR008W]
   Evidence: PMID 22345606

47. PC (1-16:1, 2-16:1) diacylglycerol (1-18:0, 2-16:1) acyltransferase, ER membrane, EC 2.3.1.158
   diglyceride (1-18:0, 2-16:1) + phosphatidylcholine (1-16:1, 2-16:1) <=> triglyceride (1-18:0, 2-16:1, 3-16:1) + 1-acylglycerophosphocholine (16:1)  (endoplasmic reticulum membrane)
   Genes: LRO1 [YNR008W]
   Evidence: PMID 22345606

48. PC (1-18:1, 2-16:1) diacylglycerol (1-18:0, 2-16:1) acyltransferase, ER membrane, EC 2.3.1.158
   diglyceride (1-18:0, 2-16:1) + phosphatidylcholine (1-18:1, 2-16:1) <=> triglyceride (1-18:0, 2-16:1, 3-16:1) + 1-acylglycerophosphocholine (18:1)  (endoplasmic reticulum membrane)
   Genes: LRO1 [YNR008W]
   Evidence: PMID 22345606

49. PC (1-18:1, 2-18:1) diacylglycerol (1-18:0, 2-16:1) acyltransferase, ER membrane, EC 2.3.1.158
   diglyceride (1-18:0, 2-16:1) + phosphatidylcholine (1-18:1, 2-18:1) <=> triglyceride (1-18:0, 2-16:1, 3-18:1) + 1-acylglycerophosphocholine (18:1)  (endoplasmic reticulum membrane)
   Genes: LRO1 [YNR008W]
   Evidence: PMID 22345606

50. PE (1-16:0, 2-18:1) diacylglycerol (1-18:0, 2-16:1) acyltransferase, ER membrane, EC 2.3.1.158
   diglyceride (1-18:0, 2-16:1) + phosphatidylethanolamine (1-16:0, 2-18:1) <=> triglyceride (1-18:0, 2-16:1, 3-18:1) + 1-acylglycerophosphoethanolamine (16:0)  (endoplasmic reticulum membrane)
   Genes: LRO1 [YNR008W]
   Evidence: PMID 22345606

51. PE (1-16:1, 2-18:1) diacylglycerol (1-18:0, 2-16:1) acyltransferase, ER membrane, EC 2.3.1.158
   diglyceride (1-18:0, 2-16:1) + phosphatidylethanolamine (1-16:1, 2-18:1) <=> triglyceride (1-18:0, 2-16:1, 3-18:1) + 1-acylglycerophosphoethanolamine (16:1)  (endoplasmic reticulum membrane)
   Genes: LRO1 [YNR008W]
   Evidence: PMID 22345606

52. PE (1-18:0, 2-18:1) diacylglycerol (1-18:0, 2-16:1) acyltransferase, ER membrane, EC 2.3.1.158
   diglyceride (1-18:0, 2-16:1) + phosphatidylethanolamine (1-18:0, 2-18:1) <=> triglyceride (1-18:0, 2-16:1, 3-18:1) + 1-acylglycerophosphoethanolamine (18:0)  (endoplasmic reticulum membrane)
   Genes: LRO1 [YNR008W]
   Evidence: PMID 22345606

53. PE (1-18:1, 2-18:1) diacylglycerol (1-18:0, 2-16:1) acyltransferase, ER membrane, EC 2.3.1.158
   diglyceride (1-18:0, 2-16:1) + phosphatidylethanolamine (1-18:1, 2-18:1) <=> triglyceride (1-18:0, 2-16:1, 3-18:1) + 1-acylglycerophosphoethanolamine (18:1)  (endoplasmic reticulum membrane)
   Genes: LRO1 [YNR008W]
   Evidence: PMID 22345606

54. PC (1-16:0, 2-18:1) diacylglycerol (1-18:0, 2-16:1) acyltransferase, ER membrane, EC 2.3.1.158
   diglyceride (1-18:0, 2-16:1) + phosphatidylcholine (1-16:0, 2-18:1) <=> triglyceride (1-18:0, 2-16:1, 3-18:1) + 1-acylglycerophosphocholine (16:0)  (endoplasmic reticulum membrane)
   Genes: LRO1 [YNR008W]
   Evidence: PMID 22345606

55. PC (1-16:1, 2-18:1) diacylglycerol (1-18:0, 2-16:1) acyltransferase, ER membrane, EC 2.3.1.158
   diglyceride (1-18:0, 2-16:1) + phosphatidylcholine (1-16:1, 2-18:1) <=> triglyceride (1-18:0, 2-16:1, 3-18:1) + 1-acylglycerophosphocholine (16:1)  (endoplasmic reticulum membrane)
   Genes: LRO1 [YNR008W]
   Evidence: PMID 22345606

56. PC (1-18:0, 2-18:1) diacylglycerol (1-18:0, 2-16:1) acyltransferase, ER membrane, EC 2.3.1.158
   diglyceride (1-18:0, 2-16:1) + phosphatidylcholine (1-18:0, 2-18:1) <=> triglyceride (1-18:0, 2-16:1, 3-18:1) + 1-acylglycerophosphocholine (18:0)  (endoplasmic reticulum membrane)
   Genes: LRO1 [YNR008W]
   Evidence: PMID 22345606

57. PC (1-18:0, 2-16:1) diacylglycerol (1-18:1, 2-16:1) acyltransferase, ER membrane, EC 2.3.1.158
   diglyceride (1-18:1, 2-16:1) + phosphatidylcholine (1-18:0, 2-16:1) <=> triglyceride (1-18:1, 2-16:1, 3-16:1) + 1-acylglycerophosphocholine (18:0)  (endoplasmic reticulum membrane)
   Genes: LRO1 [YNR008W]
   Evidence: PMID 22345606

58. PE (1-16:0, 2-16:1) diacylglycerol (1-18:1, 2-16:1) acyltransferase, ER membrane, EC 2.3.1.158
   diglyceride (1-18:1, 2-16:1) + phosphatidylethanolamine (1-16:0, 2-16:1) <=> triglyceride (1-18:1, 2-16:1, 3-16:1) + 1-acylglycerophosphoethanolamine (16:0)  (endoplasmic reticulum membrane)
   Genes: LRO1 [YNR008W]
   Evidence: PMID 22345606

59. PE (1-16:1, 2-16:1) diacylglycerol (1-18:1, 2-16:1) acyltransferase, ER membrane, EC 2.3.1.158
   diglyceride (1-18:1, 2-16:1) + phosphatidylethanolamine (1-16:1, 2-16:1) <=> triglyceride (1-18:1, 2-16:1, 3-16:1) + 1-acylglycerophosphoethanolamine (16:1)  (endoplasmic reticulum membrane)
   Genes: LRO1 [YNR008W]
   Evidence: PMID 22345606

60. PE (1-18:0, 2-16:1) diacylglycerol (1-18:1, 2-16:1) acyltransferase, ER membrane, EC 2.3.1.158
   diglyceride (1-18:1, 2-16:1) + phosphatidylethanolamine (1-18:0, 2-16:1) <=> triglyceride (1-18:1, 2-16:1, 3-16:1) + 1-acylglycerophosphoethanolamine (18:0)  (endoplasmic reticulum membrane)
   Genes: LRO1 [YNR008W]
   Evidence: PMID 22345606

61. PE (1-18:1, 2-16:1) diacylglycerol (1-18:1, 2-16:1) acyltransferase, ER membrane, EC 2.3.1.158
   diglyceride (1-18:1, 2-16:1) + phosphatidylethanolamine (1-18:1, 2-16:1) <=> triglyceride (1-18:1, 2-16:1, 3-16:1) + 1-acylglycerophosphoethanolamine (18:1)  (endoplasmic reticulum membrane)
   Genes: LRO1 [YNR008W]
   Evidence: PMID 22345606

62. PC (1-16:0, 2-16:1) diacylglycerol (1-18:1, 2-16:1) acyltransferase, ER membrane, EC 2.3.1.158
   diglyceride (1-18:1, 2-16:1) + phosphatidylcholine (1-16:0, 2-16:1) <=> triglyceride (1-18:1, 2-16:1, 3-16:1) + 1-acylglycerophosphocholine (16:0)  (endoplasmic reticulum membrane)
   Genes: LRO1 [YNR008W]
   Evidence: PMID 22345606

63. PC (1-16:1, 2-16:1) diacylglycerol (1-18:1, 2-16:1) acyltransferase, ER membrane, EC 2.3.1.158
   diglyceride (1-18:1, 2-16:1) + phosphatidylcholine (1-16:1, 2-16:1) <=> triglyceride (1-18:1, 2-16:1, 3-16:1) + 1-acylglycerophosphocholine (16:1)  (endoplasmic reticulum membrane)
   Genes: LRO1 [YNR008W]
   Evidence: PMID 22345606

64. PC (1-18:1, 2-16:1) diacylglycerol (1-18:1, 2-16:1) acyltransferase, ER membrane, EC 2.3.1.158
   diglyceride (1-18:1, 2-16:1) + phosphatidylcholine (1-18:1, 2-16:1) <=> triglyceride (1-18:1, 2-16:1, 3-16:1) + 1-acylglycerophosphocholine (18:1)  (endoplasmic reticulum membrane)
   Genes: LRO1 [YNR008W]
   Evidence: PMID 22345606

65. PC (1-18:1, 2-18:1) diacylglycerol (1-18:1, 2-16:1) acyltransferase, ER membrane, EC 2.3.1.158
   diglyceride (1-18:1, 2-16:1) + phosphatidylcholine (1-18:1, 2-18:1) <=> triglyceride (1-18:1, 2-16:1, 3-18:1) + 1-acylglycerophosphocholine (18:1)  (endoplasmic reticulum membrane)
   Genes: LRO1 [YNR008W]
   Evidence: PMID 22345606

66. PE (1-16:0, 2-18:1) diacylglycerol (1-18:1, 2-16:1) acyltransferase, ER membrane, EC 2.3.1.158
   diglyceride (1-18:1, 2-16:1) + phosphatidylethanolamine (1-16:0, 2-18:1) <=> triglyceride (1-18:1, 2-16:1, 3-18:1) + 1-acylglycerophosphoethanolamine (16:0)  (endoplasmic reticulum membrane)
   Genes: LRO1 [YNR008W]
   Evidence: PMID 22345606

67. PE (1-16:1, 2-18:1) diacylglycerol (1-18:1, 2-16:1) acyltransferase, ER membrane, EC 2.3.1.158
   diglyceride (1-18:1, 2-16:1) + phosphatidylethanolamine (1-16:1, 2-18:1) <=> triglyceride (1-18:1, 2-16:1, 3-18:1) + 1-acylglycerophosphoethanolamine (16:1)  (endoplasmic reticulum membrane)
   Genes: LRO1 [YNR008W]
   Evidence: PMID 22345606

68. PE (1-18:0, 2-18:1) diacylglycerol (1-18:1, 2-16:1) acyltransferase, ER membrane, EC 2.3.1.158
   diglyceride (1-18:1, 2-16:1) + phosphatidylethanolamine (1-18:0, 2-18:1) <=> triglyceride (1-18:1, 2-16:1, 3-18:1) + 1-acylglycerophosphoethanolamine (18:0)  (endoplasmic reticulum membrane)
   Genes: LRO1 [YNR008W]
   Evidence: PMID 22345606

69. PE (1-18:1, 2-18:1) diacylglycerol (1-18:1, 2-16:1) acyltransferase, ER membrane, EC 2.3.1.158
   diglyceride (1-18:1, 2-16:1) + phosphatidylethanolamine (1-18:1, 2-18:1) <=> triglyceride (1-18:1, 2-16:1, 3-18:1) + 1-acylglycerophosphoethanolamine (18:1)  (endoplasmic reticulum membrane)
   Genes: LRO1 [YNR008W]
   Evidence: PMID 22345606

70. PC (1-16:0, 2-18:1) diacylglycerol (1-18:1, 2-16:1) acyltransferase, ER membrane, EC 2.3.1.158
   diglyceride (1-18:1, 2-16:1) + phosphatidylcholine (1-16:0, 2-18:1) <=> triglyceride (1-18:1, 2-16:1, 3-18:1) + 1-acylglycerophosphocholine (16:0)  (endoplasmic reticulum membrane)
   Genes: LRO1 [YNR008W]
   Evidence: PMID 22345606

71. PC (1-16:1, 2-18:1) diacylglycerol (1-18:1, 2-16:1) acyltransferase, ER membrane, EC 2.3.1.158
   diglyceride (1-18:1, 2-16:1) + phosphatidylcholine (1-16:1, 2-18:1) <=> triglyceride (1-18:1, 2-16:1, 3-18:1) + 1-acylglycerophosphocholine (16:1)  (endoplasmic reticulum membrane)
   Genes: LRO1 [YNR008W]
   Evidence: PMID 22345606

72. PC (1-18:0, 2-18:1) diacylglycerol (1-18:1, 2-16:1) acyltransferase, ER membrane, EC 2.3.1.158
   diglyceride (1-18:1, 2-16:1) + phosphatidylcholine (1-18:0, 2-18:1) <=> triglyceride (1-18:1, 2-16:1, 3-18:1) + 1-acylglycerophosphocholine (18:0)  (endoplasmic reticulum membrane)
   Genes: LRO1 [YNR008W]
   Evidence: PMID 22345606

73. PC (1-18:0, 2-16:1) diacylglycerol (1-16:0, 2-18:1) acyltransferase, ER membrane, EC 2.3.1.158
   diglyceride (1-16:0, 2-18:1) + phosphatidylcholine (1-18:0, 2-16:1) <=> triglyceride (1-16:0, 2-18:1, 3-16:1) + 1-acylglycerophosphocholine (18:0)  (endoplasmic reticulum membrane)
   Genes: LRO1 [YNR008W]
   Evidence: PMID 22345606

74. PE (1-16:0, 2-16:1) diacylglycerol (1-16:0, 2-18:1) acyltransferase, ER membrane, EC 2.3.1.158
   diglyceride (1-16:0, 2-18:1) + phosphatidylethanolamine (1-16:0, 2-16:1) <=> triglyceride (1-16:0, 2-18:1, 3-16:1) + 1-acylglycerophosphoethanolamine (16:0)  (endoplasmic reticulum membrane)
   Genes: LRO1 [YNR008W]
   Evidence: PMID 22345606

75. PE (1-16:1, 2-16:1) diacylglycerol (1-16:0, 2-18:1) acyltransferase, ER membrane, EC 2.3.1.158
   diglyceride (1-16:0, 2-18:1) + phosphatidylethanolamine (1-16:1, 2-16:1) <=> triglyceride (1-16:0, 2-18:1, 3-16:1) + 1-acylglycerophosphoethanolamine (16:1)  (endoplasmic reticulum membrane)
   Genes: LRO1 [YNR008W]
   Evidence: PMID 22345606

76. PE (1-18:0, 2-16:1) diacylglycerol (1-16:0, 2-18:1) acyltransferase, ER membrane, EC 2.3.1.158
   diglyceride (1-16:0, 2-18:1) + phosphatidylethanolamine (1-18:0, 2-16:1) <=> triglyceride (1-16:0, 2-18:1, 3-16:1) + 1-acylglycerophosphoethanolamine (18:0)  (endoplasmic reticulum membrane)
   Genes: LRO1 [YNR008W]
   Evidence: PMID 22345606

77. PE (1-18:1, 2-16:1) diacylglycerol (1-16:0, 2-18:1) acyltransferase, ER membrane, EC 2.3.1.158
   diglyceride (1-16:0, 2-18:1) + phosphatidylethanolamine (1-18:1, 2-16:1) <=> triglyceride (1-16:0, 2-18:1, 3-16:1) + 1-acylglycerophosphoethanolamine (18:1)  (endoplasmic reticulum membrane)
   Genes: LRO1 [YNR008W]
   Evidence: PMID 22345606

78. PC (1-16:0, 2-16:1) diacylglycerol (1-16:0, 2-18:1) acyltransferase, ER membrane, EC 2.3.1.158
   diglyceride (1-16:0, 2-18:1) + phosphatidylcholine (1-16:0, 2-16:1) <=> triglyceride (1-16:0, 2-18:1, 3-16:1) + 1-acylglycerophosphocholine (16:0)  (endoplasmic reticulum membrane)
   Genes: LRO1 [YNR008W]
   Evidence: PMID 22345606

79. PC (1-16:1, 2-16:1) diacylglycerol (1-16:0, 2-18:1) acyltransferase, ER membrane, EC 2.3.1.158
   diglyceride (1-16:0, 2-18:1) + phosphatidylcholine (1-16:1, 2-16:1) <=> triglyceride (1-16:0, 2-18:1, 3-16:1) + 1-acylglycerophosphocholine (16:1)  (endoplasmic reticulum membrane)
   Genes: LRO1 [YNR008W]
   Evidence: PMID 22345606

80. PC (1-18:1, 2-16:1) diacylglycerol (1-16:0, 2-18:1) acyltransferase, ER membrane, EC 2.3.1.158
   diglyceride (1-16:0, 2-18:1) + phosphatidylcholine (1-18:1, 2-16:1) <=> triglyceride (1-16:0, 2-18:1, 3-16:1) + 1-acylglycerophosphocholine (18:1)  (endoplasmic reticulum membrane)
   Genes: LRO1 [YNR008W]
   Evidence: PMID 22345606

81. PC (1-18:1, 2-18:1) diacylglycerol (1-16:0, 2-18:1) acyltransferase, ER membrane, EC 2.3.1.158
   diglyceride (1-16:0, 2-18:1) + phosphatidylcholine (1-18:1, 2-18:1) <=> triglyceride (1-16:0, 2-18:1, 3-18:1) + 1-acylglycerophosphocholine (18:1)  (endoplasmic reticulum membrane)
   Genes: LRO1 [YNR008W]
   Evidence: PMID 22345606

82. PE (1-16:0, 2-18:1) diacylglycerol (1-16:0, 2-18:1) acyltransferase, ER membrane, EC 2.3.1.158
   diglyceride (1-16:0, 2-18:1) + phosphatidylethanolamine (1-16:0, 2-18:1) <=> triglyceride (1-16:0, 2-18:1, 3-18:1) + 1-acylglycerophosphoethanolamine (16:0)  (endoplasmic reticulum membrane)
   Genes: LRO1 [YNR008W]
   Evidence: PMID 22345606

83. PE (1-16:1, 2-18:1) diacylglycerol (1-16:0, 2-18:1) acyltransferase, ER membrane, EC 2.3.1.158
   diglyceride (1-16:0, 2-18:1) + phosphatidylethanolamine (1-16:1, 2-18:1) <=> triglyceride (1-16:0, 2-18:1, 3-18:1) + 1-acylglycerophosphoethanolamine (16:1)  (endoplasmic reticulum membrane)
   Genes: LRO1 [YNR008W]
   Evidence: PMID 22345606

84. PE (1-18:0, 2-18:1) diacylglycerol (1-16:0, 2-18:1) acyltransferase, ER membrane, EC 2.3.1.158
   diglyceride (1-16:0, 2-18:1) + phosphatidylethanolamine (1-18:0, 2-18:1) <=> triglyceride (1-16:0, 2-18:1, 3-18:1) + 1-acylglycerophosphoethanolamine (18:0)  (endoplasmic reticulum membrane)
   Genes: LRO1 [YNR008W]
   Evidence: PMID 22345606

85. PE (1-18:1, 2-18:1) diacylglycerol (1-16:0, 2-18:1) acyltransferase, ER membrane, EC 2.3.1.158
   diglyceride (1-16:0, 2-18:1) + phosphatidylethanolamine (1-18:1, 2-18:1) <=> triglyceride (1-16:0, 2-18:1, 3-18:1) + 1-acylglycerophosphoethanolamine (18:1)  (endoplasmic reticulum membrane)
   Genes: LRO1 [YNR008W]
   Evidence: PMID 22345606